Mismatch repair - Staphylococcus aureus subsp. aureus 55/2053
KEGG pathway saua03430
Organism: Staphylococcus aureus subsp. aureus 55/2053 (Prokaryotes > Bacteria > Bacilli > Staphylococcus)
Genes are placed on KEGG's reference pathway by orthology. The organism may not use every step.
Class: Genetic Information Processing > Replication and repair

DNA mismatch repair (MMR) is a highly conserved biological pathway that plays a key role in maintaining genomic stability. MMR corrects DNA mismatches generated during DNA replication, thereby preventing mutations from becoming permanent in dividing cells. MMR also suppresses homologous recombination and was recently shown to play a role in DNA damage signaling. Defects in MMR are associated with genome-wide instability, predisposition to certain types of cancer including HNPCC, resistance to certain chemotherapeutic agents, and abnormalities in meiosis and sterility in mammalian systems. The Escherichia coli MMR pathway has been extensively studied and is well characterized. In E. coli, the mismatch-activated MutS-MutL-ATP complex licenses MutH to incise the nearest unmethylated GATC sequence. UvrD and an exonuclease generate a gap. This gap is filled by pol III and DNA ligase. The GATC sites are then methylated by Dam. Several human MMR proteins have been identified based on their homology to E. coli MMR proteins. These include human homologs of MutS and MutL. Although E. coli MutS and MutL proteins are homodimers, human MutS and MutL homologs are heterodimers. The role of hemimethylated dGATC sites as a signal for strand discrimination is not conserved from E. coli to human. Human MMR is presumed to be nick-directed in vivo, and is thought to discriminate daughter and template strands using a strand-specific nick.

Genes
  SAAG_01893: DNA mismatch repair protein mutS [K03555]
  SAAG_02252: MutS2 protein [K07456]
  SAAG_01894: DNA mismatch repair protein mutL [K03572]
  SAAG_02424: ATP-dependent DNA helicase pcrA [K03657; EC 5.6.2.4]
  SAAG_01438: exodeoxyribonuclease 7 large subunit protein [K03601; EC 3.1.11.6]
  SAAG_01437: exodeoxyribonuclease 7 small subunit protein [K03602; EC 3.1.11.6]
  SAAG_01549: exonuclease RecJ [K07462; EC 3.1.-.-]
  SAAG_00854: single-stranded DNA-binding protein 2 [K03111]
  SAAG_02310: single-stranded DNA-binding protein [K03111]
  SAAG_01606: DNA polymerase III subunit alpha protein [K02337; EC 2.7.7.7]
  SAAG_01862: DNA polymerase III polC-type protein [K03763; EC 2.7.7.7]
  SAAG_00542: DNA polymerase III subunit beta protein [K02338; EC 2.7.7.7]
  SAAG_00932: DNA polymerase III [K02343; EC 2.7.7.7]
  SAAG_01500: DNA polymerase III [K02340; EC 2.7.7.7]
  SAAG_02413: exonuclease [K02342; EC 2.7.7.7]
  SAAG_02423: DNA ligase [K01972; EC 6.5.1.2]
  SAAG_02518: DNA adenine methylase [K06223; EC 2.1.1.72]
